Ketone bodies - degradation in Homo sapiens
Subsystem of S1SBMLmodel (Benjamin-Reyes-S/MitoCore-curation-workflow), a genome-scale metabolic model of Homo sapiens. It holds 8 reactions and 4 genes.

1. BDHm (R)-3-Hydroxybutanoate + NAD+ --> Acetoacetate + NADH + H+ (BDHm_GPRSPLIT_1_TG_forward), EC 1.1.1.30
   NAD [mitochondrion] + (R)-3-Hydroxybutanoate [mitochondrion] + 4.94889e-05 prot_pool pseudometabolite for unmeasured proteins [autoPACMEN] → H [mitochondrion] + NADH [mitochondrion] + Acetoacetate [mitochondrion] + arm reaction metabolite for splitting of BDHm forward [sMOMENT]
   Genes: BDH2

2. BDHm (R)-3-Hydroxybutanoate + NAD+ --> Acetoacetate + NADH + H+ (BDHm_GPRSPLIT_1_TG_reverse), EC 1.1.1.30
   H [mitochondrion] + NADH [mitochondrion] + Acetoacetate [mitochondrion] + 4.94889e-05 prot_pool pseudometabolite for unmeasured proteins [autoPACMEN] → NAD [mitochondrion] + (R)-3-Hydroxybutanoate [mitochondrion] + arm reaction metabolite for splitting of BDHm [sMOMENT]
   Genes: BDH2

3. BDHm (R)-3-Hydroxybutanoate + NAD+ --> Acetoacetate + NADH + H+ (BDHm_GPRSPLIT_2_TG_forward), EC 1.1.1.30
   NAD [mitochondrion] + (R)-3-Hydroxybutanoate [mitochondrion] + 1.85185e-06 Pseudo-metabolite of protein ENSG00000161267 [sMOMENT] + 7.06611e-05 prot_pool pseudometabolite for unmeasured proteins [autoPACMEN] → H [mitochondrion] + NADH [mitochondrion] + Acetoacetate [mitochondrion] + arm reaction metabolite for splitting of BDHm forward [sMOMENT]
   Genes: BDH1

4. BDHm (R)-3-Hydroxybutanoate + NAD+ --> Acetoacetate + NADH + H+ (BDHm_GPRSPLIT_2_TG_reverse), EC 1.1.1.30
   H [mitochondrion] + NADH [mitochondrion] + Acetoacetate [mitochondrion] + 1.85185e-06 Pseudo-metabolite of protein ENSG00000161267 [sMOMENT] + 7.06611e-05 prot_pool pseudometabolite for unmeasured proteins [autoPACMEN] → NAD [mitochondrion] + (R)-3-Hydroxybutanoate [mitochondrion] + arm reaction metabolite for splitting of BDHm [sMOMENT]
   Genes: BDH1

5. OCOAT1m Succinyl-CoA + Acetoacetate --> Succinate + Acetoacetyl-CoA (OCOAT1m_GPRSPLIT_1_TG_forward), EC 2.8.3.5, 2.8.3.18
   Acetoacetate [mitochondrion] + Succinyl-CoA [mitochondrion] + 0.000239915 prot_pool pseudometabolite for unmeasured proteins [autoPACMEN] → Acetoacetyl-CoA [mitochondrion] + Succinate [mitochondrion] + arm reaction metabolite for splitting of OCOAT1m forward [sMOMENT]
   Genes: OXCT2

6. OCOAT1m Succinyl-CoA + Acetoacetate --> Succinate + Acetoacetyl-CoA (OCOAT1m_GPRSPLIT_1_TG_reverse), EC 2.8.3.5, 2.8.3.18
   Acetoacetyl-CoA [mitochondrion] + Succinate [mitochondrion] + 0.000239915 prot_pool pseudometabolite for unmeasured proteins [autoPACMEN] → Acetoacetate [mitochondrion] + Succinyl-CoA [mitochondrion] + arm reaction metabolite for splitting of OCOAT1m [sMOMENT]
   Genes: OXCT2

7. OCOAT1m Succinyl-CoA + Acetoacetate --> Succinate + Acetoacetyl-CoA (OCOAT1m_GPRSPLIT_2_TG_forward), EC 2.8.3.5, 2.8.3.18
   Acetoacetate [mitochondrion] + Succinyl-CoA [mitochondrion] + 4.2735e-06 Pseudo-metabolite of protein ENSG00000083720 [sMOMENT] + 0.000239991 prot_pool pseudometabolite for unmeasured proteins [autoPACMEN] → Acetoacetyl-CoA [mitochondrion] + Succinate [mitochondrion] + arm reaction metabolite for splitting of OCOAT1m forward [sMOMENT]
   Genes: OXCT1

8. OCOAT1m Succinyl-CoA + Acetoacetate --> Succinate + Acetoacetyl-CoA (OCOAT1m_GPRSPLIT_2_TG_reverse), EC 2.8.3.5, 2.8.3.18
   Acetoacetyl-CoA [mitochondrion] + Succinate [mitochondrion] + 4.2735e-06 Pseudo-metabolite of protein ENSG00000083720 [sMOMENT] + 0.000239991 prot_pool pseudometabolite for unmeasured proteins [autoPACMEN] → Acetoacetate [mitochondrion] + Succinyl-CoA [mitochondrion] + arm reaction metabolite for splitting of OCOAT1m [sMOMENT]
   Genes: OXCT1

Genes: BDH2, BDH1, OXCT2, OXCT1